Nucleotide metabolism - Myroides sp. JBRI-B21084
KEGG pathway mcla01232
Organism: Myroides sp. JBRI-B21084 (Prokaryotes > Bacteria > Bacteroidota > Myroides)
The steps and any description are KEGG's general ones. This genome's genes are matched to them by orthology.
Class: Pathway map

Deoxyribonucleotide biosynthesis, ADP/GDP/CDP/UDP => dATP/dGTP/dCTP/dUTP (module M00053, complete in this genome):
(1) ADP => dADP. dADP + Thioredoxin disulfide + H2O <=> Thioredoxin + ADP (R02017, EC 1.17.4.1). Catalysed by ribonucleoside-diphosphate reductase alpha chain: P3875_05625, P3875_05635; ribonucleoside-diphosphate reductase beta chain: P3875_05630.
(2) dADP <=> dATP. ATP + dADP <=> ADP + dATP (R01137, EC 2.7.4.6). Catalysed by nucleoside-diphosphate kinase: P3875_05480.
(3) New starting compound: GDP => dGDP. dGDP + Thioredoxin disulfide + H2O <=> GDP + Thioredoxin (R02019, EC 1.17.4.1). Catalysed by ribonucleoside-diphosphate reductase alpha chain: P3875_05625, P3875_05635; ribonucleoside-diphosphate reductase beta chain: P3875_05630.
(4) dGDP <=> dGTP. ATP + dGDP <=> ADP + dGTP (R01857, EC 2.7.4.6). Catalysed by nucleoside-diphosphate kinase: P3875_05480.
(5) New starting compound: CDP => dCDP. dCDP + Thioredoxin disulfide + H2O <=> Thioredoxin + CDP (R02024, EC 1.17.4.1). Catalysed by ribonucleoside-diphosphate reductase alpha chain: P3875_05625, P3875_05635; ribonucleoside-diphosphate reductase beta chain: P3875_05630.
(6) dCDP <=> dCTP. ATP + dCDP <=> ADP + dCTP (R02326, EC 2.7.4.6). Catalysed by nucleoside-diphosphate kinase: P3875_05480.
(7) New starting compound: UDP <=> dUDP. dUDP + Thioredoxin disulfide + H2O <=> Thioredoxin + UDP (R02018, EC 1.17.4.1). Catalysed by ribonucleoside-diphosphate reductase alpha chain: P3875_05625, P3875_05635; ribonucleoside-diphosphate reductase beta chain: P3875_05630.
(8) dUDP <=> dUTP. ATP + dUDP <=> ADP + dUTP (R02331, EC 2.7.4.6). Catalysed by nucleoside-diphosphate kinase: P3875_05480.

Guanine ribonucleotide biosynthesis, IMP => GDP,GTP (module M00050, complete in this genome):
(1) IMP => Xanthosine 5'-phosphate. IMP + NAD+ + H2O <=> Xanthosine 5'-phosphate + NADH + H+ (R01130, EC 1.1.1.205). Catalysed by IMP dehydrogenase: guaB (P3875_01570).
(2) Xanthosine 5'-phosphate => GMP. ATP + Xanthosine 5'-phosphate + Ammonia <=> AMP + Diphosphate + GMP (R01230, EC 6.3.5.2). Catalysed by GMP synthase (glutamine-hydrolysing): guaA (P3875_06565). Alternatively: ATP + Xanthosine 5'-phosphate + L-Glutamine + H2O <=> AMP + Diphosphate + GMP + L-Glutamate (R01231, EC 6.3.5.2). Catalysed by GMP synthase (glutamine-hydrolysing): guaA.
(3) GMP <=> GDP. ATP + GMP <=> ADP + GDP (R00332, EC 2.7.4.8). Catalysed by guanylate kinase: gmk (P3875_09795).
(4) GDP <=> GTP. ATP + GDP <=> ADP + GTP (R00330, EC 2.7.4.6). Catalysed by nucleoside-diphosphate kinase: P3875_05480.

Pyrimidine ribonucleotide biosynthesis, UMP => UDP/UTP,CDP/CTP (module M00052, complete in this genome):
(1) UMP <=> UDP. ATP + UMP <=> ADP + UDP (R00158, EC 2.7.4.22). Catalysed by uridylate kinase: pyrH (P3875_03590).
(2) UDP <=> UTP. ATP + UDP <=> ADP + UTP (R00156, EC 2.7.4.6). Catalysed by nucleoside-diphosphate kinase: P3875_05480.
(3) UTP => CTP. ATP + UTP + Ammonia <=> ADP + Orthophosphate + CTP (R00571, EC 6.3.4.2). Catalysed by CTP synthase: P3875_06590. Alternatively: ATP + UTP + L-Glutamine + H2O <=> ADP + Orthophosphate + CTP + L-Glutamate (R00573, EC 6.3.4.2). Catalysed by CTP synthase: P3875_06590.
(4) CTP <=> CDP. ATP + CDP <=> ADP + CTP (R00570, EC 2.7.4.6). Catalysed by nucleoside-diphosphate kinase: P3875_05480.

Adenine ribonucleotide biosynthesis, IMP => ADP,ATP (module M00049, complete in this genome):
(1) IMP => N6-(1,2-Dicarboxyethyl)-AMP. GTP + IMP + L-Aspartate <=> GDP + Orthophosphate + N6-(1,2-Dicarboxyethyl)-AMP (R01135, EC 6.3.4.4). Catalysed by adenylosuccinate synthase: P3875_08300.
(2) N6-(1,2-Dicarboxyethyl)-AMP => AMP. N6-(1,2-Dicarboxyethyl)-AMP <=> Fumarate + AMP (R01083, EC 4.3.2.2). Catalysed by adenylosuccinate lyase: purB (P3875_05800).
(3) AMP <=> ADP. ATP + AMP <=> 2 ADP (R00127, EC 2.7.4.3). Catalysed by adenylate kinase: P3875_11545.
(4) ADP <=> ATP. ATP + NDP <=> ADP + Nucleoside triphosphate (R00331, EC 2.7.4.6). Catalysed by nucleoside-diphosphate kinase: P3875_05480.

Pyrimidine deoxyribonucleotide biosynthesis, UDP => dTTP (module M00938, partly present):
(1) UDP <=> dUDP. Reaction R02018 (P3875_05625, P3875_05635, P3875_05630), as in step 7 of module M00053.
(2) dUDP <=> dUTP. Reaction R02331 (P3875_05480), as in step 8 of module M00053.
(3) dUTP => dUMP. dUTP + H2O <=> dUMP + Diphosphate (R02100, EC 3.6.1.23). Catalysed by dUTP diphosphatase: dut (P3875_08840).
(4) dUMP => dTMP. dUMP + 5,10-Methylenetetrahydrofolate <=> Dihydrofolate + dTMP (R02101, EC 2.1.1.45). Catalysed by thymidylate synthase: P3875_05105.
(5) dTMP => dTDP. Reaction R02094. No gene is listed for this step.
(6) dTDP <=> dTTP. ATP + dTDP <=> ADP + dTTP (R02093, EC 2.7.4.6). Catalysed by nucleoside-diphosphate kinase: P3875_05480.

Further reactions:
  IMP => Inosine. IMP + H2O <=> Inosine + Orthophosphate (R01126, EC 3.1.3.5). Catalysed by 5'-nucleotidase: P3875_08160; 5'/3'-nucleotidase: surE (P3875_12085).
  AMP => Adenosine. AMP + H2O <=> Adenosine + Orthophosphate (R00183, EC 3.1.3.5). Catalysed by 5'-nucleotidase: P3875_08160; 5'/3'-nucleotidase: surE.
  GMP => Guanosine. GMP + H2O <=> Guanosine + Orthophosphate (R01227, EC 3.1.3.5). Catalysed by 5'-nucleotidase: P3875_08160; 5'/3'-nucleotidase: surE.
  Hypoxanthine => IMP. IMP + Diphosphate <=> Hypoxanthine + 5-Phospho-alpha-D-ribose 1-diphosphate (R01132, EC 2.4.2.8). Catalysed by hypoxanthine phosphoribosyltransferase: hpt (P3875_11540).
  dGTP => Deoxyguanosine. dGTP + H2O <=> Deoxyguanosine + Triphosphate (R01856, EC 3.1.5.1). Catalysed by dGTPase: dgt (P3875_01105).
  dGMP => Deoxyguanosine. dGMP + H2O <=> Deoxyguanosine + Orthophosphate (R01968, EC 3.1.3.5). Catalysed by 5'-nucleotidase: P3875_08160; 5'/3'-nucleotidase: surE.
  Guanine => GMP. GMP + Diphosphate <=> Guanine + 5-Phospho-alpha-D-ribose 1-diphosphate (R01229, EC 2.4.2.8). Catalysed by hypoxanthine phosphoribosyltransferase: hpt.
  dGMP <=> dGDP. ATP + dGMP <=> ADP + dGDP (R02090, EC 2.7.4.8). Catalysed by guanylate kinase: gmk.
  Uracil => UMP. UMP + Diphosphate <=> Uracil + 5-Phospho-alpha-D-ribose 1-diphosphate (R00966, EC 2.4.2.9). Catalysed by uracil phosphoribosyltransferase: upp (P3875_09645); pyrimidine operon attenuation protein / uracil phosphoribosyltransferase: P3875_00220, pyrR (P3875_00715).
  UMP => Uridine. UMP + H2O <=> Uridine + Orthophosphate (R00963, EC 3.1.3.5). Catalysed by 5'-nucleotidase: P3875_08160; 5'/3'-nucleotidase: surE.
  Uridine => UMP. ATP + Uridine <=> ADP + UMP (R00964, EC 2.7.1.48). Catalysed by uridine kinase: udk (P3875_00310).
  Uridine => UMP. GTP + Uridine <=> GDP + UMP (R00968, EC 2.7.1.48). Catalysed by uridine kinase: udk.
  Uridine <=> Uracil. Uridine + Orthophosphate <=> Uracil + alpha-D-Ribose 1-phosphate (R01876, EC 2.4.2.3). Catalysed by uridine phosphorylase: P3875_07220.
  CMP => Cytidine. CMP + H2O <=> Cytidine + Orthophosphate (R00511, EC 3.1.3.5). Catalysed by 5'-nucleotidase: P3875_08160; 5'/3'-nucleotidase: surE.
  Cytidine => CMP. ATP + Cytidine <=> ADP + CMP (R00513, EC 2.7.1.48). Catalysed by uridine kinase: udk.
  CMP <=> CDP. ATP + CMP <=> ADP + CDP (R00512, EC 2.7.4.25). Catalysed by CMP/dCMP kinase: cmk (P3875_04750).
  Cytidine => CMP. GTP + Cytidine <=> GDP + CMP (R00517, EC 2.7.1.48). Catalysed by uridine kinase: udk.
  Cytidine => Uridine. Cytidine + H2O <=> Uridine + Ammonia (R01878, EC 3.5.4.5). Catalysed by cytidine deaminase: cdd (P3875_04565).
  dCMP => dUMP. dCMP + H2O <=> dUMP + Ammonia (R01663, EC 3.5.4.12). Catalysed by dCMP deaminase: P3875_02375.
  dUMP => Deoxyuridine. dUMP + H2O <=> Deoxyuridine + Orthophosphate (R02102, EC 3.1.3.5). Catalysed by 5'-nucleotidase: P3875_08160; 5'/3'-nucleotidase: surE.
  Deoxyuridine => dUMP. ATP + Deoxyuridine <=> ADP + dUMP (R02099, EC 2.7.1.21). Catalysed by thymidine kinase: P3875_02550.
  dCMP => Deoxycytidine. dCMP + H2O <=> Deoxycytidine + Orthophosphate (R01664, EC 3.1.3.5). Catalysed by 5'-nucleotidase: P3875_08160; 5'/3'-nucleotidase: surE.
  Deoxycytidine => dCMP. ATP + Deoxycytidine <=> ADP + dCMP (R01666, EC 2.7.1.74). Catalysed by deoxyadenosine/deoxycytidine kinase: P3875_05120.
  dCMP <=> dCDP. ATP + dCMP <=> ADP + dCDP (R01665, EC 2.7.4.25). Catalysed by CMP/dCMP kinase: cmk.
  Deoxycytidine => Deoxyuridine. Deoxycytidine + H2O <=> Deoxyuridine + Ammonia (R02485, EC 3.5.4.5). Catalysed by cytidine deaminase: cdd.
  dTMP => Thymidine. dTMP + H2O <=> Thymidine + Orthophosphate (R01569, EC 3.1.3.5). Catalysed by 5'-nucleotidase: P3875_08160; 5'/3'-nucleotidase: surE.
  Thymidine => dTMP. ATP + Thymidine <=> ADP + dTMP (R01567, EC 2.7.1.21). Catalysed by thymidine kinase: P3875_02550.
  dTTP => dTMP. dTTP + H2O <=> dTMP + Diphosphate (R11323, EC 3.6.1.-). Catalysed by nucleoside triphosphate pyrophosphatase: P3875_05570.
  Xanthine => Xanthosine 5'-phosphate. Xanthosine 5'-phosphate + Diphosphate <=> Xanthine + 5-Phospho-alpha-D-ribose 1-diphosphate (R02142, EC 2.4.2.8). Catalysed by hypoxanthine phosphoribosyltransferase: hpt.
  Xanthosine 5'-phosphate => Xanthosine. Xanthosine 5'-phosphate + H2O <=> Xanthosine + Orthophosphate (R02719, EC 3.1.3.5). Catalysed by 5'-nucleotidase: P3875_08160; 5'/3'-nucleotidase: surE.
  UTP => UMP. UTP + H2O <=> UMP + Diphosphate (R00662, EC 3.6.1.-). Catalysed by nucleoside triphosphate pyrophosphatase: P3875_05570.
  CTP => CMP. CTP + H2O <=> CMP + Diphosphate (R00515, EC 3.6.1.-). Catalysed by nucleoside triphosphate pyrophosphatase: P3875_05570.
  XTP => Xanthosine 5'-phosphate. XTP + H2O <=> Xanthosine 5'-phosphate + Diphosphate (R02720, EC 3.6.1.66). Catalysed by XTP/dITP diphosphohydrolase: P3875_06290.
  dIDP <=> dITP. ATP + dIDP <=> ADP + dITP (R03530, EC 2.7.4.6). Catalysed by nucleoside-diphosphate kinase: P3875_05480.
  dITP => 2'-Deoxyinosine 5'-phosphate. dITP + H2O <=> 2'-Deoxyinosine 5'-phosphate + Diphosphate (R03531, EC 3.6.1.66). Catalysed by XTP/dITP diphosphohydrolase: P3875_06290.
  2'-Deoxyinosine 5'-phosphate => Deoxyinosine. 2'-Deoxyinosine 5'-phosphate + H2O <=> Deoxyinosine + Orthophosphate (R12958, EC 3.1.3.5). Catalysed by 5'-nucleotidase: P3875_08160; 5'/3'-nucleotidase: surE.
  IDP <=> ITP. ATP + IDP <=> ADP + ITP (R00722, EC 2.7.4.6). Catalysed by nucleoside-diphosphate kinase: P3875_05480.
  dAMP <=> dADP. ATP + dAMP <=> ADP + dADP (R01547, EC 2.7.4.3). Catalysed by adenylate kinase: P3875_11545.
  dAMP => Deoxyadenosine. dAMP + H2O <=> Deoxyadenosine + Orthophosphate (R02088, EC 3.1.3.5). Catalysed by 5'-nucleotidase: P3875_08160; 5'/3'-nucleotidase: surE.
  Deoxyadenosine => dAMP. ATP + Deoxyadenosine <=> ADP + dAMP (R02089, EC 2.7.1.76). Catalysed by deoxyadenosine/deoxycytidine kinase: P3875_05120.

Modules complete in this genome:
  Adenine ribonucleotide biosynthesis, IMP => ADP,ATP (M00049)
  Guanine ribonucleotide biosynthesis, IMP => GDP,GTP (M00050)
  Pyrimidine ribonucleotide biosynthesis, UMP => UDP/UTP,CDP/CTP (M00052)
  Deoxyribonucleotide biosynthesis, ADP/GDP/CDP/UDP => dATP/dGTP/dCTP/dUTP (M00053)
